Atrazine degradation in Loigolactobacillus backii
Subsystem of Lactobacillus backii strain TMW 1.1992 (Tjmoutinho/Lactobacillus), a genome-scale metabolic model of Loigolactobacillus backii. It holds 4 reactions and 2 genes.
The model file names no subsystems; reactions are grouped by the subsystem or pathway that their identifiers have in BiGG, VMH, KEGG or MetaCyc, so a group may be only a fragment of its pathway.

- H2O + H+ + Cyromazine ⇌ NH3 + N-Cyclopropylammeline in the cytosol. rxn04779 (EC 3.5.4.-), encoded by 375175_._22_._peg_._719.
- H2O + H+ + N-Cyclopropylammeline ⇌ NH3 + N-Cyclopropylammelide in the cytosol. rxn04780 (EC 3.5.4.-), encoded by 375175_._22_._peg_._719.
- H2O + H+ + N-Cyclopropylammelide ⇌ Cyanuric acid + Cyclopropylamine in the cytosol. rxn04781 (EC 3.5.4.-), encoded by 375175_._22_._peg_._719.
- H2O + Biuret ⇌ NH3 + Allophanate in the cytosol. biuret amidohydrolase (EC 3.5.1.84), encoded by 375175_._22_._peg_._704.